One subsystem of 1262870.0 (lanl/friendlyNets), a genome-scale metabolic model of Dialister sp. CAG:486: 10 reactions and 5 genes.
The model file names no subsystems; reactions are grouped by the subsystem or pathway that their identifiers have in BiGG, VMH, KEGG or MetaCyc, so a group may be only a fragment of its pathway.

- D-Ribulose5-phosphate -> Formate + 3-4-dihydroxy-2-butanone4-phosphate + H+ in the cytosol. D-ribulose 5-phosphate formate-lyase (L-3,4-dihydroxybutan-2-one 4-phosphate-forming) (EC 4.1.99.12), encoded by CDA47878.1.
- 4--1-D-Ribitylamino-5-aminouracil + 3-4-dihydroxy-2-butanone4-phosphate -> 6-7-Dimethyl-8--1-D-ribityllumazine + 2 H2O + Phosphate + H+ in the cytosol. 5-amino-6-(D-ribitylamino)uracil butanedionetransferase (EC 2.5.1.78), encoded by CDA47877.1.
- H+ + 2 6-7-Dimethyl-8--1-D-ribityllumazine -> Riboflavin + 4--1-D-Ribitylamino-5-aminouracil in the cytosol. 6,7-Dimethyl-8-(1-D-ribityl)lumazine:6,7-dimethyl-8-(1-D-ribityl)lumazine 2,3-butanediyltransferase (EC 2.5.1.9), encoded by CDA47879.1.
- Riboflavin + ATP -> FMN + ADP + H+ in the cytosol. ATP:riboflavin 5'-phosphotransferase (EC 2.7.1.26), encoded by CDA50236.1.
- ATP + FMN -> PPi + FAD in the cytosol. ATP:FMN adenylyltransferase (EC 2.7.7.2), encoded by CDA50236.1.
- GTP + 3 H2O -> 2,5-Diamino-6-(5'-phosphoribosylamino)-4-pyrimidineone + PPi + Formate + 3 H+ in the cytosol. GTP 7,8-8,9-dihydrolase (diphosphate-forming) (EC 3.5.4.25), encoded by CDA47878.1.
- H2O + H+ + 2,5-Diamino-6-(5'-phosphoribosylamino)-4-pyrimidineone -> 5-Amino-6--5-phosphoribosylaminouracil + NH3 in the cytosol. 2,5-Diamino-6-hydroxy-4-(5-phosphoribosylamino)-pyrimidine 2-aminohydrolase (EC 3.5.4.26), encoded by CDA47880.1.
- 5-Amino-6--5-phosphoribitylaminouracil + NADP <-> NADPH + H+ + 5-Amino-6--5-phosphoribosylaminouracil in the cytosol. 5-amino-6-(5-phosphoribitylamino)uracil:NADP+ 1'-oxidoreductase (EC 1.1.1.193), encoded by CDA47880.1.
- NADH + H+ + 2,5-Diamino-6-(5'-phosphoribosylamino)-4-pyrimidineone -> NAD + 2,5-diamino-6-ribitylamino-4(3H)-pyrimidinone 5'-phosphate in the cytosol. 2,5-diamino-6-(5-phospho-D-ribitylamino)pyrimidin-4(3H)-one:NAD+ 1'-oxidoreductase (EC 1.1.1.302), no gene assigned.
- 2,5-diamino-6-ribitylamino-4(3H)-pyrimidinone 5'-phosphate + H2O + H+ -> NH3 + 5-Amino-6--5-phosphoribitylaminouracil in the cytosol. 2,5-diamino-6-ribitylamino-4(3H)-pyrimidinone 5'-phosphate deaminase (EC 3.5.4.-), encoded by CDA47880.1.

Genes: CDA47878.1, CDA50236.1, CDA47877.1, CDA47879.1, CDA47880.1

Subsystem: Riboflavin metabolism